One subsystem of AGORA2 Helicobacter pylori Hp H 41, a genome-scale metabolic model of Helicobacter pylori Hp H 41, version 2.01: 14 reactions and 9 genes.
Reactions are grouped by the subsystem they have in other AGORA2 strains.

- Glyceraldehyde 3-phosphate + H+ + Pyruvate -> CO2 + 1-deoxy-D-xylulose 5-phosphate in the cytoplasm. 1-deoxy-D-xylulose 5-phosphate synthase (EC 4.1.3.37), encoded by 992046.3.418.peg.
- 1-deoxy-D-xylulose 5-phosphate + H+ + NADPH <-> 2-C-methyl-D-erythritol 4-phosphate + NADP+ in the cytoplasm. 1-deoxy-D-xylulose reductoisomerase, reversible (EC 1.1.1.267), encoded by AYS59_RS01380 or WP_000260759.1.
- 2-C-methyl-D-erythritol 4-phosphate + CTP + H+ -> 4-(cytidine 5-diphospho)-2-C-methyl-D-erythritol + Diphosphate in the cytoplasm. 2-C-methyl-D-erythritol 4-phosphate cytidylyltransferase (EC 2.7.7.60), encoded by AYS59_RS02425.
- 4-(cytidine 5-diphospho)-2-C-methyl-D-erythritol + ATP -> 2-phospho-4-(cytidine 5-diphospho)-2-C-methyl-D-erythritol + ADP + H+ in the cytoplasm. 4-(cytidine 5-diphospho)-2-C-methyl-D-erythritol kinase (EC 2.7.1.148), encoded by AYS59_RS07340.
- 2-phospho-4-(cytidine 5-diphospho)-2-C-methyl-D-erythritol -> 2-C-methyl-D-erythritol 2,4-cyclodiphosphate + CMP in the cytoplasm. 2-C-methyl-D-erythritol 2,4-cyclodiphosphate synthase (EC 4.6.1.12), encoded by AYS59_RS02425.
- 2-C-methyl-D-erythritol 2,4-cyclodiphosphate + NADH -> 1-hydroxy-2-methyl-2-(E)-butenyl 4-diphosphate + H2O + NAD+ in the cytoplasm. 2C-methyl-D-erythritol 2,4 cyclodiphosphate dehydratase (EC 1.17.7.1), encoded by AYS59_RS03300.
- 1-hydroxy-2-methyl-2-(E)-butenyl 4-diphosphate + H+ + NADH -> Dimethylallyl diphosphate + H2O + NAD+ in the cytoplasm. 1-hydroxy-2-methyl-2-(E)-butenyl 4-diphosphate reductase (dmpp) (EC 1.17.1.2), encoded by AYS59_RS05450 or WP_000403566.1.
- 1-hydroxy-2-methyl-2-(E)-butenyl 4-diphosphate + H+ + NADPH <-> Dimethylallyl diphosphate + H2O + NADP+ in the cytoplasm. 4-hydroxy-3-methylbut-2-enyl diphosphate reductase (NADP), reversible (EC 1.17.1.2), encoded by AYS59_RS05450 or WP_000403566.1.
- Dimethylallyl diphosphate + Leachianone G <-> Diphosphate + Sophoraflavanone G in the cytoplasm. dimethylallyl-diphosphate:leachianone-G 2-dimethylallyltransferase, encoded by AYS59_RS07195.
- 1-hydroxy-2-methyl-2-(E)-butenyl 4-diphosphate + H+ + NADH -> H2O + Isopentenyl diphosphate + NAD+ in the cytoplasm. 1-hydroxy-2-methyl-2-(E)-butenyl 4-diphosphate reductase (ipdp) (EC 1.17.1.2), encoded by WP_000403566.1 or AYS59_RS05450.
- all-trans-Heptaprenyl diphosphate + Isopentenyl diphosphate -> all-trans-Octaprenyl diphosphate + Diphosphate in the cytoplasm. all-trans-Heptaprenyltransferase (EC 2.5.1.90), no gene assigned.
- all-trans-Hexaprenyl diphosphate + Isopentenyl diphosphate -> all-trans-Heptaprenyl diphosphate + Diphosphate in the cytoplasm. trans-hexaprenyltranstransferase (EC 2.5.1.30), no gene assigned.
- Farnesyl diphosphate + 3 Isopentenyl diphosphate -> all-trans-Hexaprenyl diphosphate + 3 Diphosphate in the cytoplasm. Hexaprenyl-pyrophosphate-synthase (EC 2.5.1.83), no gene assigned.
- 1-hydroxy-2-methyl-2-(E)-butenyl 4-diphosphate + H+ + NADPH -> H2O + Isopentenyl diphosphate + NADP+ in the cytoplasm. isopentenyl-diphosphateNAD(P)+ oxidoreductase (EC 1.17.1.2), encoded by WP_000403566.1 or AYS59_RS05450.

Genes: AYS59_RS07340, AYS59_RS05450, WP_000403566.1, AYS59_RS01380, WP_000260759.1, 992046.3.418.peg, AYS59_RS07195, AYS59_RS03300, AYS59_RS02425

Subsystem: Terpenoid backbone biosynthesis